Glycerolipid metabolism in Campylobacter jejuni subsp. doylei (strain ATCC BAA-1458 / RM4099 / 269.97)
Subsystem of Path2Models BMID000000141458, a genome-scale metabolic model of Campylobacter jejuni subsp. doylei (strain ATCC BAA-1458 / RM4099 / 269.97). It holds 3 reactions and 3 genes.
The model assigns no subsystems; reactions are grouped by the KEGG pathway of their KEGG reaction, so a group may be only a fragment of its pathway. Arrows are two-way because the pipeline did not curate directions.

- CoA + 1-acyl-sn-glycerol 3-phosphate <=> acyl-CoA + sn-glycerol 3-phosphate(2-) in the intracellular. acyl-CoA:sn-glycerol-3-phosphate 1-O-acyltransferase (EC 2.3.1.15), encoded by JJD26997_1601 or JJD26997_1629.
- H(+) + a 1,2-diacylglycerol-3-phosphate + ADP <=> ATP + 1,2-diacyl-sn-glycerol in the intracellular. ATP:1,2-diacylglycerol 3-phosphotransferase (EC 2.7.1.107), encoded by JJD26997_1724.
- 1,2-diacyl-sn-glycerol + phosphate <=> a 1,2-diacylglycerol-3-phosphate + H2O in the intracellular. 1,2-diacyl-sn-glycerol 3-phosphate phosphohydrolase (EC 3.1.3.4, 3.1.3.81), encoded by JJD26997_1724.